Lactobacillus acidophilus CIRM-BIA 445 (Tjmoutinho/Lactobacillus): Primary bile acid biosynthesis
Organism: Lactobacillus acidophilus
4 reactions and 1 gene.
The model file names no subsystems; reactions are grouped by the subsystem or pathway that their identifiers have in BiGG, VMH, KEGG or MetaCyc, so a group may be only a fragment of its pathway.

1. chenodeoxycholoyltaurine amidohydrolase (rxn02796_c), EC 3.5.1.24, 3.5.1.74
   H2O + Taurochenodeoxycholate ⇌ Taurine + Chenodiol  (cytosol)
   Genes: 1226678_._3_._peg_._336

2. Taurocholate amidohydrolase (rxn02015_c), EC 3.5.1.24
   H2O + Taurocholate ⇌ Taurine + Cholate  (cytosol)
   Genes: 1226678_._3_._peg_._336

3. Glycocholate amidohydrolase (rxn04068_c), EC 3.5.1.24
   H2O + Glycocholate ⇌ Glycine + Cholate  (cytosol)
   Genes: 1226678_._3_._peg_._336

4. Glycochenodeoxycholate amidohydrolase (rxn02795_c), EC 3.5.1.24
   H2O + Glycochenodeoxycholate ⇌ Glycine + Chenodiol  (cytosol)
   Genes: 1226678_._3_._peg_._336